Pathway: Purine metabolism - Sphingomonas sp. CL5.1
KEGG pathway spcl00230
Organism: Sphingomonas sp. CL5.1 (Prokaryotes > Bacteria > Alphaproteobacteria > Sphingomonas)
Derived from the reference map by orthology, which does not show that the pathway is active here.
Class: Metabolism > Nucleotide metabolism

De novo purine biosynthesis, PRPP + glutamine => IMP (module M00048, complete in this genome):
1. 5-Phospho-alpha-D-ribose 1-diphosphate + L-Glutamine => 5-Phosphoribosylamine. 5-Phosphoribosylamine + Diphosphate + L-Glutamate <=> L-Glutamine + 5-Phospho-alpha-D-ribose 1-diphosphate + H2O (R01072, EC 2.4.2.14). Catalysed by amidophosphoribosyltransferase: F9288_11560.
2. 5-Phosphoribosylamine => 5'-Phosphoribosylglycinamide. ATP + 5-Phosphoribosylamine + Glycine <=> ADP + Orthophosphate + 5'-Phosphoribosylglycinamide (R04144, EC 6.3.4.13). Catalysed by phosphoribosylamine---glycine ligase: purD (F9288_20615).
3. 5'-Phosphoribosylglycinamide => 5'-Phosphoribosyl-N-formylglycinamide. 10-Formyltetrahydrofolate + 5'-Phosphoribosylglycinamide <=> Tetrahydrofolate + 5'-Phosphoribosyl-N-formylglycinamide (R04325, EC 2.1.2.2). Catalysed by phosphoribosylglycinamide formyltransferase 1: F9288_14820.
4. 5'-Phosphoribosyl-N-formylglycinamide => 2-(Formamido)-N1-(5'-phosphoribosyl)acetamidine. ATP + 5'-Phosphoribosyl-N-formylglycinamide + L-Glutamine + H2O <=> ADP + Orthophosphate + 2-(Formamido)-N1-(5'-phosphoribosyl)acetamidine + L-Glutamate (R04463, EC 6.3.5.3). Catalysed by phosphoribosylformylglycinamidine synthase subunit PurS: purS (F9288_07565); phosphoribosylformylglycinamidine synthase subunit PurQ / glutaminase: purQ (F9288_07560); phosphoribosylformylglycinamidine synthase subunit PurL: purL (F9288_01985).
5. 2-(Formamido)-N1-(5'-phosphoribosyl)acetamidine => Aminoimidazole ribotide. ATP + 2-(Formamido)-N1-(5'-phosphoribosyl)acetamidine <=> ADP + Orthophosphate + Aminoimidazole ribotide (R04208, EC 6.3.3.1). Catalysed by phosphoribosylformylglycinamidine cyclo-ligase: F9288_14825.
6. Aminoimidazole ribotide => 5-Carboxyamino-1-(5-phospho-D-ribosyl)imidazole. ATP + Aminoimidazole ribotide + HCO3- <=> ADP + Orthophosphate + 5-Carboxyamino-1-(5-phospho-D-ribosyl)imidazole (R07404, EC 6.3.4.18). Catalysed by 5-(carboxyamino)imidazole ribonucleotide synthase: F9288_07220.
7. 5-Carboxyamino-1-(5-phospho-D-ribosyl)imidazole <=> 1-(5-Phospho-D-ribosyl)-5-amino-4-imidazolecarboxylate (R07405, EC 5.4.99.18). Catalysed by 5-(carboxyamino)imidazole ribonucleotide mutase: purE (F9288_07215).
8. 1-(5-Phospho-D-ribosyl)-5-amino-4-imidazolecarboxylate <=> 1-(5'-Phosphoribosyl)-5-amino-4-(N-succinocarboxamide)-imidazole. ATP + 1-(5-Phospho-D-ribosyl)-5-amino-4-imidazolecarboxylate + L-Aspartate <=> ADP + Orthophosphate + 1-(5'-Phosphoribosyl)-5-amino-4-(N-succinocarboxamide)-imidazole (R04591, EC 6.3.2.6). Catalysed by phosphoribosylaminoimidazole-succinocarboxamide synthase: F9288_01925, F9288_20090.
9. 1-(5'-Phosphoribosyl)-5-amino-4-(N-succinocarboxamide)-imidazole <=> 1-(5'-Phosphoribosyl)-5-amino-4-imidazolecarboxamide. 1-(5'-Phosphoribosyl)-5-amino-4-(N-succinocarboxamide)-imidazole <=> Fumarate + 1-(5'-Phosphoribosyl)-5-amino-4-imidazolecarboxamide (R04559, EC 4.3.2.2). Catalysed by adenylosuccinate lyase: F9288_15080.
10. 1-(5'-Phosphoribosyl)-5-amino-4-imidazolecarboxamide => 1-(5'-Phosphoribosyl)-5-formamido-4-imidazolecarboxamide. 10-Formyltetrahydrofolate + 1-(5'-Phosphoribosyl)-5-amino-4-imidazolecarboxamide <=> Tetrahydrofolate + 1-(5'-Phosphoribosyl)-5-formamido-4-imidazolecarboxamide (R04560, EC 2.1.2.3). Catalysed by phosphoribosylaminoimidazolecarboxamide formyltransferase / IMP cyclohydrolase: purH (F9288_05620).
11. 1-(5'-Phosphoribosyl)-5-formamido-4-imidazolecarboxamide <=> IMP. IMP + H2O <=> 1-(5'-Phosphoribosyl)-5-formamido-4-imidazolecarboxamide (R01127, EC 3.5.4.10). Catalysed by phosphoribosylaminoimidazolecarboxamide formyltransferase / IMP cyclohydrolase: purH.

Guanine ribonucleotide biosynthesis, IMP => GDP,GTP (module M00050, complete in this genome):
1. IMP => Xanthosine 5'-phosphate. IMP + NAD+ + H2O <=> Xanthosine 5'-phosphate + NADH + H+ (R01130, EC 1.1.1.205). Catalysed by IMP dehydrogenase: guaB (F9288_16055).
2. Xanthosine 5'-phosphate => GMP. ATP + Xanthosine 5'-phosphate + Ammonia <=> AMP + Diphosphate + GMP (R01230, EC 6.3.5.2). Catalysed by GMP synthase (glutamine-hydrolysing): guaA (F9288_02330), F9288_08235. Alternatively: ATP + Xanthosine 5'-phosphate + L-Glutamine + H2O <=> AMP + Diphosphate + GMP + L-Glutamate (R01231, EC 6.3.5.2). Catalysed by GMP synthase (glutamine-hydrolysing): guaA, F9288_08235.
3. GMP <=> GDP. ATP + GMP <=> ADP + GDP (R00332, EC 2.7.4.8). Catalysed by guanylate kinase: gmk (F9288_10845).
4. GDP <=> GTP. ATP + GDP <=> ADP + GTP (R00330, EC 2.7.4.6). Catalysed by nucleoside-diphosphate kinase: ndk (F9288_16010).

Adenine ribonucleotide biosynthesis, IMP => ADP,ATP (module M00049, complete in this genome):
1. IMP => N6-(1,2-Dicarboxyethyl)-AMP. GTP + IMP + L-Aspartate <=> GDP + Orthophosphate + N6-(1,2-Dicarboxyethyl)-AMP (R01135, EC 6.3.4.4). Catalysed by adenylosuccinate synthase: F9288_20655.
2. N6-(1,2-Dicarboxyethyl)-AMP => AMP. N6-(1,2-Dicarboxyethyl)-AMP <=> Fumarate + AMP (R01083, EC 4.3.2.2). Catalysed by adenylosuccinate lyase: F9288_15080.
3. AMP <=> ADP. ATP + AMP <=> 2 ADP (R00127, EC 2.7.4.3). Catalysed by adenylate kinase: F9288_02360.
4. ADP <=> ATP. ATP + NDP <=> ADP + Nucleoside triphosphate (R00331, EC 2.7.4.6). Catalysed by nucleoside-diphosphate kinase: ndk.

Deoxyribonucleotide biosynthesis, ADP/GDP/CDP/UDP => dATP/dGTP/dCTP/dUTP (module M00053, complete in this genome):
1. ADP => dADP. dADP + Thioredoxin disulfide + H2O <=> Thioredoxin + ADP (R02017, EC 1.17.4.1). Catalysed by ribonucleoside-diphosphate reductase alpha chain: F9288_14270; ribonucleoside-diphosphate reductase beta chain: F9288_17405.
2. dADP <=> dATP. ATP + dADP <=> ADP + dATP (R01137, EC 2.7.4.6). Catalysed by nucleoside-diphosphate kinase: ndk.
3. New starting compound: GDP => dGDP. dGDP + Thioredoxin disulfide + H2O <=> GDP + Thioredoxin (R02019, EC 1.17.4.1). Catalysed by ribonucleoside-diphosphate reductase alpha chain: F9288_14270; ribonucleoside-diphosphate reductase beta chain: F9288_17405.
4. dGDP <=> dGTP. ATP + dGDP <=> ADP + dGTP (R01857, EC 2.7.4.6). Catalysed by nucleoside-diphosphate kinase: ndk.
5. New starting compound: CDP => dCDP. dCDP + Thioredoxin disulfide + H2O <=> Thioredoxin + CDP (R02024, EC 1.17.4.1). Catalysed by ribonucleoside-diphosphate reductase alpha chain: F9288_14270; ribonucleoside-diphosphate reductase beta chain: F9288_17405.
6. dCDP => dCTP. ATP + dCDP <=> ADP + dCTP (R02326, EC 2.7.4.6). Catalysed by nucleoside-diphosphate kinase: ndk.
7. New starting compound: UDP => dUDP. dUDP + Thioredoxin disulfide + H2O <=> Thioredoxin + UDP (R02018, EC 1.17.4.1). Catalysed by ribonucleoside-diphosphate reductase alpha chain: F9288_14270; ribonucleoside-diphosphate reductase beta chain: F9288_17405.
8. dUDP => dUTP. ATP + dUDP <=> ADP + dUTP (R02331, EC 2.7.4.6). Catalysed by nucleoside-diphosphate kinase: ndk.

Purine degradation, xanthine => urea (module M00546, partly present):
1. Xanthine => Urate. Reaction R02103 or R02107. No gene is listed for this step.
2. Urate => 5-Hydroxyisourate. Reaction R02106 or R09514. No gene is listed for this step.
3. 5-Hydroxyisourate => 5-Hydroxy-2-oxo-4-ureido-2,5-dihydro-1H-imidazole-5-carboxylate. 5-Hydroxyisourate + H2O <=> 5-Hydroxy-2-oxo-4-ureido-2,5-dihydro-1H-imidazole-5-carboxylate (R06601, EC 3.5.2.17). Catalysed by 5-hydroxyisourate hydrolase: uraH (F9288_13050).
4. 5-Hydroxy-2-oxo-4-ureido-2,5-dihydro-1H-imidazole-5-carboxylate => (S)-Allantoin. 5-Hydroxy-2-oxo-4-ureido-2,5-dihydro-1H-imidazole-5-carboxylate <=> (S)-Allantoin + CO2 (R06604, EC 4.1.1.97). Catalysed by 2-oxo-4-hydroxy-4-carboxy-5-ureidoimidazoline decarboxylase: uraD (F9288_13025).
5. (S)-Allantoin <=> Allantoate. (S)-Allantoin + H2O <=> Allantoate (R02425, EC 3.5.2.5). Catalysed by allantoinase: puuE (F9288_13045).
6. Allantoate <=> Urea. Allantoate + H2O <=> (S)-Ureidoglycolate + Urea (R02422, EC 3.5.3.4). Catalysed by allantoicase: alc (F9288_13040).

Adenine ribonucleotide degradation, AMP => Urate (module M00958, partly present):
1. AMP => IMP. Reaction R00181. No gene is listed for this step.
2. IMP => Inosine. IMP + H2O <=> Inosine + Orthophosphate (R01126, EC 3.1.3.5). Catalysed by 5'/3'-nucleotidase: surE (F9288_07790).
3. From the substrate of step 1: AMP => Adenosine. AMP + H2O <=> Adenosine + Orthophosphate (R00183, EC 3.1.3.5). Catalysed by 5'/3'-nucleotidase: surE.
4. Adenosine => Inosine. Adenosine + H2O <=> Inosine + Ammonia (R01560, EC 3.5.4.4). Catalysed by purine-nucleoside/S-methyl-5'-thioadenosine phosphorylase / adenosine deaminase: pgeF (F9288_02950).
5. Inosine <=> Hypoxanthine. Inosine + Orthophosphate <=> Hypoxanthine + alpha-D-Ribose 1-phosphate (R01863, EC 2.4.2.1). Catalysed by purine-nucleoside/S-methyl-5'-thioadenosine phosphorylase / adenosine deaminase: pgeF.
6. Hypoxanthine => Xanthine. Reaction R01768 or R01769. No gene is listed for this step.
7. Xanthine => Urate. Reaction R02103 or R02107. No gene is listed for this step.

Guanine ribonucleotide degradation, GMP => Urate (module M00959, partly present):
1. GMP => Guanosine. GMP + H2O <=> Guanosine + Orthophosphate (R01227, EC 3.1.3.5). Catalysed by 5'/3'-nucleotidase: surE.
2. Guanosine <=> Guanine. Guanosine + Orthophosphate <=> Guanine + alpha-D-Ribose 1-phosphate (R02147, EC 2.4.2.1). Catalysed by purine-nucleoside/S-methyl-5'-thioadenosine phosphorylase / adenosine deaminase: pgeF.
3. Guanine => Xanthine. Guanine + H2O <=> Xanthine + Ammonia (R01676, EC 3.5.4.3). Catalysed by guanine deaminase: F9288_13635.
4. Xanthine => Urate. Reaction R02103 or R02107. No gene is listed for this step.

Further reactions:
D-Ribose 5-phosphate => 5-Phospho-alpha-D-ribose 1-diphosphate. ATP + D-Ribose 5-phosphate <=> AMP + 5-Phospho-alpha-D-ribose 1-diphosphate (R01049, EC 2.7.6.1). Catalysed by ribose-phosphate pyrophosphokinase: F9288_05445.
1-(5'-Phosphoribosyl)-5-amino-4-imidazolecarboxamide <=> 5-Amino-4-imidazolecarboxyamide. 1-(5'-Phosphoribosyl)-5-amino-4-imidazolecarboxamide + Diphosphate <=> 5-Amino-4-imidazolecarboxyamide + 5-Phospho-alpha-D-ribose 1-diphosphate (R04378, EC 2.4.2.7). Catalysed by adenine phosphoribosyltransferase: F9288_20780.
AMP => Adenine. AMP + H2O <=> Adenine + D-Ribose 5-phosphate (R00182, EC 3.2.2.4). Catalysed by AMP nucleosidase: F9288_15745.
dAMP <=> dADP. ATP + dAMP <=> ADP + dADP (R01547, EC 2.7.4.3). Catalysed by adenylate kinase: F9288_02360.
dAMP <=> Deoxyadenosine. dAMP + H2O <=> Deoxyadenosine + Orthophosphate (R02088, EC 3.1.3.5). Catalysed by 5'/3'-nucleotidase: surE.
AMP <=> Adenine. AMP + Diphosphate <=> Adenine + 5-Phospho-alpha-D-ribose 1-diphosphate (R00190, EC 2.4.2.7). Catalysed by adenine phosphoribosyltransferase: F9288_20780.
Adenosine <=> Adenine. Adenosine + Orthophosphate <=> Adenine + alpha-D-Ribose 1-phosphate (R01561, EC 2.4.2.1). Catalysed by purine-nucleoside/S-methyl-5'-thioadenosine phosphorylase / adenosine deaminase: pgeF.
Xanthosine 5'-phosphate => Xanthosine. Xanthosine 5'-phosphate + H2O <=> Xanthosine + Orthophosphate (R02719, EC 3.1.3.5). Catalysed by 5'/3'-nucleotidase: surE.
(S)-Ureidoglycolate <=> Urea + Glyoxylate. (S)-Ureidoglycolate <=> Glyoxylate + Urea (R00776, EC 4.3.2.3). Catalysed by ureidoglycolate lyase: F9288_13035.
ATP => AMP. ATP + H2O <=> AMP + Diphosphate (R00087, EC 3.6.1.9). Catalysed by nucleoside triphosphate diphosphatase: mazG (F9288_15965).
dGTP => dGMP. dGTP + H2O <=> dGMP + Diphosphate (R01855, EC 3.6.1.-). Catalysed by XTP/dITP diphosphohydrolase: rdgB (F9288_04330).
dGMP <=> Deoxyguanosine. dGMP + H2O <=> Deoxyguanosine + Orthophosphate (R01968, EC 3.1.3.5). Catalysed by 5'/3'-nucleotidase: surE.
dGMP <=> dGDP. ATP + dGMP <=> ADP + dGDP (R02090, EC 2.7.4.8). Catalysed by guanylate kinase: gmk.
N6-Succino-2-amino-2'-deoxyadenylate => dZMP. N6-Succino-2-amino-2'-deoxyadenylate <=> dZMP + Fumarate (R12851, EC 4.3.2.2). Catalysed by adenylosuccinate lyase: F9288_15080.
dZMP => dZDP. dZMP + ATP <=> dZDP + ADP (R12852, EC 2.7.4.8). Catalysed by guanylate kinase: gmk.
dZDP => dZTP. dZDP + ATP <=> dZTP + ADP (R12853, EC 2.7.4.6). Catalysed by nucleoside-diphosphate kinase: ndk.
dGTP => Deoxyguanosine. dGTP + H2O <=> Deoxyguanosine + Triphosphate (R01856, EC 3.1.5.1). Catalysed by dGTPase: F9288_20985.
GTP => GMP. GTP + H2O <=> GMP + Diphosphate (R00426, EC 3.6.1.9). Catalysed by nucleoside triphosphate diphosphatase: mazG.
GTP => Guanosine 3'-diphosphate 5'-triphosphate. ATP + GTP <=> AMP + Guanosine 3'-diphosphate 5'-triphosphate (R00429, EC 2.7.6.5). Catalysed by GTP diphosphokinase / guanosine-3',5'-bis(diphosphate) 3'-diphosphatase: F9288_15195.
Guanosine 3'-diphosphate 5'-triphosphate <=> Guanosine 3',5'-bis(diphosphate). Guanosine 3'-diphosphate 5'-triphosphate + H2O <=> Guanosine 3',5'-bis(diphosphate) + Orthophosphate (R03409, EC 3.6.1.11, 3.6.1.40). Catalysed by exopolyphosphatase / guanosine-5'-triphosphate,3'-diphosphate pyrophosphatase: F9288_05470, F9288_14845.
Guanosine 3',5'-bis(diphosphate) <=> GDP. Guanosine 3',5'-bis(diphosphate) + H2O <=> GDP + Diphosphate (R00336, EC 3.1.7.2). Catalysed by GTP diphosphokinase / guanosine-3',5'-bis(diphosphate) 3'-diphosphatase: F9288_15195.
IDP <=> ITP. ATP + IDP <=> ADP + ITP (R00722, EC 2.7.4.6). Catalysed by nucleoside-diphosphate kinase: ndk.
ITP => IMP. ITP + H2O <=> IMP + Diphosphate (R00720, EC 3.6.1.66). Catalysed by XTP/dITP diphosphohydrolase: rdgB; nucleoside triphosphate diphosphatase: mazG.
ADP-ribose => D-Ribose 5-phosphate. ADP-ribose + H2O <=> AMP + D-Ribose 5-phosphate (R01054, EC 3.6.1.13, 3.6.1.-). Catalysed by ADP-ribose diphosphatase: F9288_00210.
alpha-D-Ribose 1-phosphate <=> D-Ribose 5-phosphate (R01057, EC 5.4.2.2). Catalysed by phosphoglucomutase: F9288_20310.
XTP => Xanthosine 5'-phosphate. XTP + H2O <=> Xanthosine 5'-phosphate + Diphosphate (R02720, EC 3.6.1.66). Catalysed by XTP/dITP diphosphohydrolase: rdgB.
dIDP <=> dITP. ATP + dIDP <=> ADP + dITP (R03530, EC 2.7.4.6). Catalysed by nucleoside-diphosphate kinase: ndk.
dITP => 2'-Deoxyinosine 5'-phosphate. dITP + H2O <=> 2'-Deoxyinosine 5'-phosphate + Diphosphate (R03531, EC 3.6.1.66). Catalysed by XTP/dITP diphosphohydrolase: rdgB.
3'-AMP => Adenosine. 3'-AMP + H2O <=> Adenosine + Orthophosphate (R01562, EC 3.1.3.6). Catalysed by 5'/3'-nucleotidase: surE.
Guanosine 3'-phosphate => Guanosine. Guanosine 3'-phosphate + H2O <=> Guanosine + Orthophosphate (R02148, EC 3.1.3.6). Catalysed by 5'/3'-nucleotidase: surE.
Sulfate => Adenylyl sulfate. ATP + Sulfate <=> Diphosphate + Adenylyl sulfate (R00529, EC 2.7.7.4). Catalysed by bifunctional enzyme CysN/CysC: cysN (F9288_07015); sulfate adenylyltransferase subunit 2: cysD (F9288_07010).
Adenylyl sulfate => 3'-Phosphoadenylyl sulfate. ATP + Adenylyl sulfate <=> ADP + 3'-Phosphoadenylyl sulfate (R00509, EC 2.7.1.25). Catalysed by bifunctional enzyme CysN/CysC: cysN.

Modules complete in this genome:
De novo purine biosynthesis, PRPP + glutamine => IMP (M00048)
Adenine ribonucleotide biosynthesis, IMP => ADP,ATP (M00049)
Guanine ribonucleotide biosynthesis, IMP => GDP,GTP (M00050)
Deoxyribonucleotide biosynthesis, ADP/GDP/CDP/UDP => dATP/dGTP/dCTP/dUTP (M00053)
PRPP biosynthesis, ribose-5P => PRPP (M00005)
